One subsystem of Path2Models BMID000000141124, a genome-scale metabolic model of Geobacter sp. (strain FRC-32): 24 reactions and 45 genes.
The model assigns no subsystems; reactions are grouped by the KEGG pathway of their KEGG reaction, so a group may be only a fragment of its pathway. Arrows are two-way because the pipeline did not curate directions.

1. ATP:D-fructose-6-phosphate 1-phosphotransferase, EC 2.7.1.11
   H(+) + D-fructofuranose 1,6-bisphosphate(4-) + ADP <-> ATP + beta-D-fructofuranose 6-phosphate(2-)  (intracellular)
   Genes: Geob_2879 or Geob_3464 or Geob_3759 or Geob_2766

2. D-Fructose-1,6-bisphosphate 1-phosphohydrolase, EC 3.1.3.11
   H2O + D-fructofuranose 1,6-bisphosphate(4-) <-> beta-D-fructofuranose 6-phosphate(2-) + phosphate  (intracellular)
   Genes: Geob_2766 or Geob_2879 or Geob_3464 or Geob_3759

3. acetyl-CoA:phosphate acetyltransferase, EC 2.3.1.8
   CoA + acetyl phosphate(2-) <-> acetyl-CoA(4-) + phosphate  (intracellular)
   Genes: Geob_1625

4. carbon monoxide dehydrogenase/acetyl-CoA synthase (CODH/ACS), EC 1.2.7.4, 1.2.99.2, 2.1.1.245, 2.3.1.-, 2.3.1.169
   H(+) + acetyl-CoA(4-) + 5,6,7,8-tetrahydromethanopterin(3-) <-> CoA + 5-methyl-5,6,7,8-tetrahydromethanopterin + carbon monoxide(1+)  (intracellular)
   Genes: Geob_0107 or Geob_0108 or Geob_0362 or Geob_1046 or Geob_3278

5. pyruvate:ferredoxin 2-oxidoreductase (CoA-acetylating), EC 1.2.7.-, 1.2.7.1
   H(+) + CO(2) + reduced ferredoxin + acetyl-CoA(4-) <-> CoA + oxidized ferredoxin + pyruvate  (intracellular)
   Genes: Geob_1950 or Geob_1952 or Geob_1953 or Geob_1954 or Geob_3258 or Geob_0375

6. ATP:pyruvate,water phosphotransferase, EC 2.7.9.2
   H2O + pyruvate + ATP <-> 2 H(+) + AMP + phosphoenolpyruvate + phosphate  (intracellular)
   Genes: Geob_0141 or Geob_0142 or Geob_3819

7. 2-phospho-D-glycerate hydro-lyase (phosphoenolpyruvate-forming), EC 4.2.1.11
   H2O + phosphoenolpyruvate <-> 2-phospho-D-glycerate  (intracellular)
   Genes: Geob_3099

8. 2-Phospho-D-glycerate 2,3-phosphomutase, EC 5.4.2.1, 5.4.2.4
   3-phospho-D-glycerate <-> 2-phospho-D-glycerate  (intracellular)
   Genes: Geob_0612 or Geob_2765

9. phosphate:oxaloacetate carboxy-lyase (adding phosphate;phosphoenolpyruvate-forming), EC 4.1.1.31
   H(+) + oxaloacetate + phosphate <-> CO(2) + H2O + phosphoenolpyruvate  (intracellular)
   Genes: Geob_2515 or Geob_1021

10. Formate:NAD+ oxidoreductase, EC 1.2.1.2
   formate + NAD(+) <-> NADH(2-) + CO(2)  (intracellular)
   Genes: Geob_0468 or Geob_1634 or Geob_1635 or Geob_1643 or Geob_1644 or Geob_1645 or Geob_1607

11. formate:NADP+ oxidoreductase, EC 1.2.1.2, 1.2.1.43
   formate + NADP(+) <-> CO(2) + NADPH  (intracellular)
   Genes: Geob_1607 or Geob_0468 or Geob_1634 or Geob_1635 or Geob_1643 or Geob_1644 or Geob_1645

12. Formylmethanofuran:(acceptor) oxidoreductase, EC 1.2.99.5
   4 H(+) + methanofuranate(4-) + CO(2) + AH2 <-> N-formylmethanofuran(5-) + H2O + an oxidized electron acceptor  (intracellular)
   Genes: Geob_2201 or Geob_2236

13. R08060, EC 1.2.99.5
   N-formylmethanofuran(5-) + H2O <-> methanofuranate(4-) + formate  (intracellular)
   Genes: Geob_2201 or Geob_2236

14. (S)-malate:NAD+ oxidoreductase, EC 1.1.1.299, 1.1.1.37, 1.1.1.38
   H(+) + NADH(2-) + oxaloacetate <-> NAD(+) + (S)-malate  (intracellular)
   Genes: Geob_2664

15. 3-Phospho-D-glycerate:NAD+ 2-oxidoreductase, EC 1.1.1.95
   H(+) + NADH(2-) + 3-phospho-hydroxypyruvate <-> 3-phospho-D-glycerate + NAD(+)  (intracellular)
   Genes: Geob_3435

16. D-Glycerate:NAD+ 2-oxidoreductase, EC 1.1.1.26, 1.1.1.29, 1.1.1.79, 1.1.1.81
   H(+) + NADH(2-) + 3-hydroxypyruvate <-> D-glycerate + NAD(+)  (intracellular)
   Genes: Geob_1052

17. ATP:acetate phosphotransferase, EC 2.7.2.1, 2.7.2.15
   acetyl phosphate(2-) + ADP <-> acetate + ATP  (intracellular)
   Genes: Geob_1624

18. 5,10-Methylenetetrahydrofolate:glycine hydroxymethyltransferase, EC 2.1.2.1
   (6R)-5,10-methylenetetrahydrofolate + H2O + glycine <-> L-serine + (6S)-5,6,7,8-tetrahydrofolate  (intracellular)
   Genes: Geob_2618 or Geob_1257

19. 5,10-methylenetetrahydromethanopterin:glycine hydroxymethyltransferase, EC 2.1.2.-, 2.1.2.1
   H2O + glycine + 5,10-methylenetetrahydromethanopterin(3-) <-> L-serine + 5,6,7,8-tetrahydromethanopterin(3-)  (intracellular)
   Genes: Geob_2618

20. L-Serine:glyoxylate aminotransferase, EC 2.6.1.45
   L-serine + glyoxylate <-> glycine + 3-hydroxypyruvate  (intracellular)
   Genes: Geob_2618

21. Coenzyme B:coenzyme M:methanophenazine oxidoreductase, EC 1.8.98.1
   methanophenazine + coenzyme M + Coenzyme B <-> CoM-S-S-CoB(4-) + dihydromethanophenazine  (intracellular)
   Genes: Geob_0215 or Geob_0231 or Geob_3723 or Geob_3724 or Geob_3725

22. Trimethylamine methyltransferase, EC 2.1.1.247, 2.1.1.250
   methyl-CoM(1-) + dimethylaminium <-> trimethylamine + coenzyme M  (intracellular)
   Genes: Geob_2543

23. monomethylamine:5-hydroxybenzimidazolylcobamide Co-methyltransferase, EC 2.1.1.247, 2.1.1.248
   NH4(+) + methyl-CoM(1-) <-> methylammonium + coenzyme M  (intracellular)
   Genes: Geob_2543

24. dimethylamine:5-hydroxybenzimidazolylcobamide Co-methyltransferase, EC 2.1.1.247, 2.1.1.249
   coenzyme M + dimethylaminium <-> methylammonium + methyl-CoM(1-)  (intracellular)
   Genes: Geob_2543

Genes: Geob_3099, Geob_0612, Geob_2765, Geob_2879, Geob_3464, Geob_3759, Geob_2766, Geob_2664, Geob_3435, Geob_1052, Geob_2618, Geob_1257, Geob_1625, Geob_1624, Geob_2515, Geob_1021, Geob_0141, Geob_0142, Geob_3819, Geob_0468, Geob_1634, Geob_1635, Geob_1643, Geob_1644, Geob_1645, Geob_1607, Geob_2201, Geob_2236, Geob_0107, Geob_0108, Geob_0362, Geob_1046, Geob_3278, Geob_0215, Geob_0231, Geob_3723, Geob_3724, Geob_3725, Geob_2543, Geob_1950, Geob_1952, Geob_1953, Geob_1954, Geob_3258, Geob_0375

Subsystem: Methane metabolism